265669.9 (emmamglass/PATHGENN): Amino sugar and nucleotide sugar metabolism
Organism: Listeria monocytogenes serotype 4b str. F2365
14 reactions and 20 genes.
The model file names no subsystems; reactions are grouped by the subsystem or pathway that their identifiers have in BiGG, VMH, KEGG or MetaCyc, so a group may be only a fragment of its pathway.
Identifiers like pmuc:ING2E5A_2261 are KEGG genes, often of other species, which seem to stand in for this genome's matching genes.

1. chitobiose N-acetylglucosaminohydrolase (rxn15005_c), EC 3.2.1.52
   H2O + Chitobiose <-> 2 N-Acetyl-beta-D-glucosamine  (cytosol)
   Genes: pmuc:ING2E5A_2261 or rbar:AWN76_000305 or abra:BN85314460 or aaxa:NCTC10138_00181

2. UDP-N-acetylmuramate:NADP+ oxidoreductase (rxn02285_c), EC 1.1.1.158, 1.3.1.98
   UDP-MurNAc + NADP <-> NADPH + H+ + UDP-N-acetylglucosamine enolpyruvate  (cytosol)
   Genes: lmf:LMOf2365_1439

3. UDP-N-acetylmuramate:NADP+ oxidoreductase (rxn02284_c), EC 1.1.1.158, 1.3.1.98
   UDP-MurNAc + NAD <-> NADH + H+ + UDP-N-acetylglucosamine enolpyruvate  (cytosol)
   Genes: lmf:LMOf2365_1439

4. Protein-N(pai)-phosphohistidine:sugar N(pai)-phosphotransferase (rxn15746_c), EC 2.7.1.69
   N-Acetylmuramate + Protein N-pros-phosphohistidine <-> Protein histidine + 2-acetamido-3-O-[(1R)-1-carboxylatoethyl]-2-deoxy-6-O-phosphonato-beta-D-glucopyranose  (cytosol)
   Genes: lmn:LM5578_1099

5. N-Acetylmuramate 6-Phosphate Hydro-Lyase (N-Acetyl-D-Glucosamine 6-Phosphate Forming) (rxn15745_c), EC 4.2.1.126
   2-acetamido-3-O-[(1R)-1-carboxylatoethyl]-2-deoxy-6-O-phosphonato-beta-D-glucopyranose + H2O <-> N-Acetyl-D-glucosamine 6-phosphate + D-Lactate  (cytosol)
   Genes: lmf:LMOf2365_1682

6. N-Acetyl-D-glucosamine-6-phosphate amidohydrolase (rxn01484_c), EC 3.5.1.25
   H2O + N-Acetyl-D-glucosamine 6-phosphate <-> Acetate + D-Glucosamine phosphate  (cytosol)
   Genes: lmf:LMOf2365_0976 or lmf:LMOf2365_2141

7. D-Glucosamine-6-Phosphate Aminohydrolase (Ketol Isomerizing) (rxn15061_c), EC 3.5.99.6
   H2O + D-Glucosamine phosphate <-> NH3 + 6-O-phosphonato-beta-D-fructofuranose  (cytosol)
   Genes: lef:LJPFL01_0970 or lmf:LMOf2365_0977 or lmf:LMOf2365_2328 or bag:Bcoa_0838

8. Phosphoglucosamine Mutase (rxn32450_c), EC 5.4.2.10
   D-Glucosamine phosphate <-> D-Glucosamine1-phosphate  (cytosol)
   Genes: lmf:LMOf2365_2151

9. Glucosamine-1-Phosphate N-Acetyltransferase (rxn30020_c), EC 2.3.1.157
   D-Glucosamine1-phosphate + Acetyl-CoA -> CoA + H+ + N-Acetyl-D-glucosamine1-phosphate  (cytosol)
   Genes: lmf:LMOf2365_0209

10. Udp-N-Acetylglucosamine Diphosphorylase (rxn30068_c), EC 2.7.7.23
   N-Acetyl-D-glucosamine1-phosphate + UTP <-> PPi + UDP-N-acetylglucosamine  (cytosol)
   Genes: lmf:LMOf2365_0209

11. Phosphoenolpyruvate:Udp-N-Acetyl-D-Glucosamine 1-Carboxyvinyl-Transferase (rxn00461_c), EC 2.5.1.7
   UDP-N-acetylglucosamine + Phosphoenolpyruvate -> UDP-N-acetylglucosamine enolpyruvate + Phosphate  (cytosol)
   Genes: lmf:LMOf2365_2499 or lmf:LMOf2365_2524

12. UDP-N-acetyl-D-glucosamine 2-epimerase (rxn00297_c), EC 5.1.3.14
   UDP-N-acetylglucosamine <-> UDP-N-acetyl-D-mannosamine  (cytosol)
   Genes: lmf:LMOf2365_2510

13. N-Acetyl-D-glucosamine 6-phosphate 2-epimerase (rxn01506_c), EC 5.1.3.9
   N-Acetyl-D-glucosamine 6-phosphate <-> N-Acetylmannosamine 6-phosphate  (cytosol)
   Genes: lmox:AX24_12170

14. Udp-4-Deoxy-4-Formamido-L-Arabinose:Undecaprenyl-Phosphate 4-Deoxy-4-Formamido-L-Arabinosyltransferase (rxn07476_c), EC 2.4.2.-, 2.7.8.30
   UDP-L-Ara4FN + H+ + Undecaprenylphosphate <-> Undecaprenyl phosphate alpha-L-Ara4FN + UDP  (cytosol)
   Genes: dao:Desac_2864